# Glycolysis / Gluconeogenesis - Bacillus anthracis SVA11
KEGG pathway bans00010
Organism: Bacillus anthracis SVA11 (Prokaryotes > Bacteria > Bacilli > Bacillus)
The steps and any description are KEGG's general ones. This genome's genes are matched to them by orthology.
Class: Metabolism > Carbohydrate metabolism

Glycolysis is the process of converting glucose into pyruvate and generating small amounts of ATP (energy) and NADH (reducing power). It is a central pathway that produces important precursor metabolites: six-carbon compounds of glucose-6P and fructose-6P and three-carbon compounds of glycerone-P, glyceraldehyde-3P, glycerate-3P, phosphoenolpyruvate, and pyruvate. Acetyl-CoA, another important precursor metabolite, is produced by oxidative decarboxylation of pyruvate. When the enzyme genes of this pathway are examined in completely sequenced genomes, the reaction steps of three-carbon compounds from glycerone-P to pyruvate form a conserved core module, which is found in almost all organisms and which sometimes contains operon structures in bacterial genomes. Gluconeogenesis is a synthesis pathway of glucose from noncarbohydrate precursors. It is essentially a reversal of glycolysis with minor variations of alternative paths.

Glycolysis (Embden-Meyerhof pathway), glucose => pyruvate (module M00001, complete in this genome)
1. alpha-D-Glucose => alpha-D-Glucose 6-phosphate. ATP + alpha-D-Glucose <=> ADP + alpha-D-Glucose 6-phosphate (R01786, EC 2.7.1.2). Catalysed by glucokinase: BAPAT_4305.
2. alpha-D-Glucose 6-phosphate <=> D-Fructose 6-phosphate (R13199, EC 5.3.1.9). Catalysed by glucose-6-phosphate isomerase: BAPAT_4920.
3. D-Fructose 6-phosphate => D-Fructose 1,6-bisphosphate. ATP + D-Fructose 6-phosphate <=> ADP + D-Fructose 1,6-bisphosphate (R00756, EC 2.7.1.11). Catalysed by 6-phosphofructokinase 1: BAPAT_4645.
4. D-Fructose 1,6-bisphosphate <=> Glycerone phosphate + D-Glyceraldehyde 3-phosphate (R01068, EC 4.1.2.13). Catalysed by fructose-bisphosphate aldolase, class II: BAPAT_2408, BAPAT_5349.
5. Glycerone phosphate <=> D-Glyceraldehyde 3-phosphate. D-Glyceraldehyde 3-phosphate <=> Glycerone phosphate (R01015, EC 5.3.1.1). Catalysed by triosephosphate isomerase (TIM): BAPAT_5145.
6. D-Glyceraldehyde 3-phosphate <=> 3-Phospho-D-glyceroyl phosphate. D-Glyceraldehyde 3-phosphate + Orthophosphate + NAD+ <=> 3-Phospho-D-glyceroyl phosphate + NADH + H+ (R01061, EC 1.2.1.12, 1.2.1.59). Catalysed by glyceraldehyde 3-phosphate dehydrogenase (phosphorylating): BAPAT_5147; glyceraldehyde-3-phosphate dehydrogenase (NAD(P)+) (phosphorylating): BAPAT_4629. Alternatively: D-Glyceraldehyde 3-phosphate + Orthophosphate + NADP+ <=> 3-Phospho-D-glyceroyl phosphate + NADPH + H+ (R01063, EC 1.2.1.59). Catalysed by glyceraldehyde-3-phosphate dehydrogenase (NAD(P)+) (phosphorylating): BAPAT_4629.
7. 3-Phospho-D-glyceroyl phosphate <=> 3-Phospho-D-glycerate. ATP + 3-Phospho-D-glycerate <=> ADP + 3-Phospho-D-glyceroyl phosphate (R01512, EC 2.7.2.3). Catalysed by phosphoglycerate kinase: BAPAT_5146.
8. 3-Phospho-D-glycerate <=> 2-Phospho-D-glycerate. 2-Phospho-D-glycerate <=> 3-Phospho-D-glycerate (R01518, EC 5.4.2.11, 5.4.2.12). Catalysed by 2,3-bisphosphoglycerate-dependent phosphoglycerate mutase: BAPAT_1663, BAPAT_1983, BAPAT_2381, BAPAT_3712, BAPAT_4992; 2,3-bisphosphoglycerate-independent phosphoglycerate mutase: BAPAT_5144.
9. 2-Phospho-D-glycerate <=> Phosphoenolpyruvate. 2-Phospho-D-glycerate <=> Phosphoenolpyruvate + H2O (R00658, EC 4.2.1.11). Catalysed by enolase 1/2/3: BAPAT_5143.
10. Phosphoenolpyruvate => Pyruvate. ATP + Pyruvate <=> ADP + Phosphoenolpyruvate (R00200, EC 2.7.1.40). Catalysed by pyruvate kinase: BAPAT_3238, BAPAT_4644.

Gluconeogenesis, oxaloacetate => fructose-6P (module M00003, complete in this genome)
1. Oxaloacetate => Phosphoenolpyruvate. ATP + Oxaloacetate <=> ADP + Phosphoenolpyruvate + CO2 (R00341, EC 4.1.1.49). Catalysed by phosphoenolpyruvate carboxykinase (ATP): BAPAT_4818.
2. Phosphoenolpyruvate <=> 2-Phospho-D-glycerate. Reaction R00658 (BAPAT_5143), as in step 9 of module M00001.
3. 2-Phospho-D-glycerate <=> 3-Phospho-D-glycerate. Reaction R01518 (BAPAT_1663, BAPAT_1983, BAPAT_2381, BAPAT_3712, BAPAT_4992, BAPAT_5144), as in step 8 of module M00001.
4. 3-Phospho-D-glycerate <=> 3-Phospho-D-glyceroyl phosphate. Reaction R01512 (BAPAT_5146), as in step 7 of module M00001.
5. 3-Phospho-D-glyceroyl phosphate <=> D-Glyceraldehyde 3-phosphate. Reaction R01061 (BAPAT_5147, BAPAT_4629), as in step 6 of module M00001. Alternatively: Reaction R01063 (BAPAT_4629), as in step 6 of module M00001.
6. D-Glyceraldehyde 3-phosphate <=> Glycerone phosphate. Reaction R01015 (BAPAT_5145), as in step 5 of module M00001.
7. Glycerone phosphate + D-Glyceraldehyde 3-phosphate <=> D-Fructose 1,6-bisphosphate. Reaction R01068 (BAPAT_2408, BAPAT_5349), as in step 4 of module M00001.
8. D-Fructose 1,6-bisphosphate => D-Fructose 6-phosphate. D-Fructose 1,6-bisphosphate + H2O <=> D-Fructose 6-phosphate + Orthophosphate (R00762, EC 3.1.3.11). Catalysed by fructose-1,6-bisphosphatase II: BAPAT_4984, BAPAT_5347.

Pyruvate oxidation, pyruvate => acetyl-CoA (module M00307, complete in this genome)
1. Pyruvate + Thiamin diphosphate => 2-(alpha-Hydroxyethyl)thiamine diphosphate. Pyruvate + Thiamin diphosphate <=> 2-(alpha-Hydroxyethyl)thiamine diphosphate + CO2 (R00014, EC 1.2.4.1). Catalysed by pyruvate dehydrogenase E1 component subunit alpha: BAPAT_4013; pyruvate dehydrogenase E1 component subunit beta: BAPAT_4012.
2. 2-(alpha-Hydroxyethyl)thiamine diphosphate + Enzyme N6-(lipoyl)lysine <=> [Dihydrolipoyllysine-residue acetyltransferase] S-acetyldihydrolipoyllysine + Thiamin diphosphate (R03270, EC 1.2.4.1). Catalysed by pyruvate dehydrogenase E1 component subunit alpha: BAPAT_4013; pyruvate dehydrogenase E1 component subunit beta: BAPAT_4012.
3. [Dihydrolipoyllysine-residue acetyltransferase] S-acetyldihydrolipoyllysine <=> Acetyl-CoA + Enzyme N6-(dihydrolipoyl)lysine. Acetyl-CoA + Enzyme N6-(dihydrolipoyl)lysine <=> CoA + [Dihydrolipoyllysine-residue acetyltransferase] S-acetyldihydrolipoyllysine (R02569, EC 2.3.1.12). Catalysed by pyruvate dehydrogenase E2 component (dihydrolipoyllysine-residue acetyltransferase): BAPAT_2665, BAPAT_4011.
  Alternative to steps 1-3: Pyruvate => Acetyl-CoA. Pyruvate + CoA + NAD+ <=> Acetyl-CoA + CO2 + NADH + H+ (R00209, EC 1.2.1.104). Catalysed by pyruvate dehydrogenase E1 component subunit alpha: BAPAT_4013; pyruvate dehydrogenase E1 component subunit beta: BAPAT_4012; dihydrolipoyl dehydrogenase: BAPAT_2664, BAPAT_4010, BAPAT_4206; pyruvate dehydrogenase E2 component (dihydrolipoyllysine-residue acetyltransferase): BAPAT_2665, BAPAT_4011. Alternatively: 2 Reduced ferredoxin + Acetyl-CoA + CO2 + 2 H+ <=> 2 Oxidized ferredoxin + Pyruvate + CoA (R01196, EC 1.2.7.11). Catalysed by 2-oxoglutarate/2-oxoacid ferredoxin oxidoreductase subunit alpha: BAPAT_3746; 2-oxoglutarate/2-oxoacid ferredoxin oxidoreductase subunit beta: BAPAT_3745.
4. Enzyme N6-(dihydrolipoyl)lysine <=> Enzyme N6-(lipoyl)lysine. Enzyme N6-(dihydrolipoyl)lysine + NAD+ <=> Enzyme N6-(lipoyl)lysine + NADH + H+ (R07618, EC 1.8.1.4). Catalysed by dihydrolipoyl dehydrogenase: BAPAT_2664, BAPAT_4010, BAPAT_4206.

Further reactions
  beta-D-Glucose => beta-D-Glucose 6-phosphate. ATP + beta-D-Glucose <=> ADP + beta-D-Glucose 6-phosphate (R01600, EC 2.7.1.2). Catalysed by glucokinase: BAPAT_4305.
  alpha-D-Glucose 6-phosphate <=> beta-D-Glucose 6-phosphate (R02739, EC 5.3.1.9). Catalysed by glucose-6-phosphate isomerase: BAPAT_4920.
  alpha-D-Glucose 6-phosphate <=> beta-D-Fructose 6-phosphate (R02740, EC 5.3.1.9). Catalysed by glucose-6-phosphate isomerase: BAPAT_4920.
  D-Glyceraldehyde 3-phosphate => 3-Phospho-D-glycerate. D-Glyceraldehyde 3-phosphate + NADP+ + H2O <=> 3-Phospho-D-glycerate + NADPH + H+ (R01058, EC 1.2.1.9). Catalysed by glyceraldehyde-3-phosphate dehydrogenase (NADP+): BAPAT_0818.
  Acetate => Acetyl-CoA. ATP + Acetate + CoA <=> AMP + Diphosphate + Acetyl-CoA (R00235, EC 6.2.1.1). Catalysed by acetyl-CoA synthetase: BAPAT_2447, BAPAT_4694, BAPAT_4713.
  Acetaldehyde <=> Acetate. Acetaldehyde + NAD+ + H2O <=> Acetate + NADH + H+ (R00710, EC 1.2.1.3). Catalysed by aldehyde dehydrogenase (NAD+): BAPAT_1216, BAPAT_2720, BAPAT_3457.
  (S)-Lactate <=> Pyruvate. (S)-Lactate + NAD+ <=> Pyruvate + NADH + H+ (R00703, EC 1.1.1.27). Catalysed by L-lactate dehydrogenase: BAPAT_1837, BAPAT_4915, BAPAT_5024.
  Ethanol <=> Acetaldehyde. Ethanol + NAD+ <=> Acetaldehyde + NADH + H+ (R00754, EC 1.1.1.1). Catalysed by S-(hydroxymethyl)glutathione dehydrogenase / alcohol dehydrogenase: BAPAT_3004; acetaldehyde dehydrogenase / alcohol dehydrogenase: BAPAT_4414; alcohol dehydrogenase, propanol-preferring: BAPAT_2167.
  D-Glucose 1-phosphate <=> alpha-D-Glucose 6-phosphate (R00959, EC 5.4.2.2). Catalysed by phosphoglucomutase: BAPAT_4943.
  D-Glucose => alpha-D-Glucose 6-phosphate. Protein N(pi)-phospho-L-histidine + D-Glucose <=> Protein histidine + alpha-D-Glucose 6-phosphate (R02738, EC 2.7.1.199). Catalysed by sugar PTS system EIIA component: BAPAT_5334; glucose PTS system EIICBA or EIICB component: BAPAT_4094.
  Salicin => Salicin 6-phosphate. Protein N(pi)-phospho-L-histidine + Salicin <=> Protein histidine + Salicin 6-phosphate (R04394, EC 2.7.1.-). Catalysed by sugar PTS system EIIA component: BAPAT_5334.
  Salicin 6-phosphate => beta-D-Glucose 6-phosphate. Salicin 6-phosphate + H2O <=> Salicyl alcohol + beta-D-Glucose 6-phosphate (R05134, EC 3.2.1.86). Catalysed by 6-phospho-beta-glucosidase: BAPAT_5218.
  Arbutin => Arbutin 6-phosphate. Protein N(pi)-phospho-L-histidine + Arbutin <=> Protein histidine + Arbutin 6-phosphate (R05132, EC 2.7.1.-). Catalysed by sugar PTS system EIIA component: BAPAT_5334.
  Arbutin 6-phosphate => beta-D-Glucose 6-phosphate. Arbutin 6-phosphate + H2O <=> Hydroquinone + beta-D-Glucose 6-phosphate (R05133, EC 3.2.1.86). Catalysed by 6-phospho-beta-glucosidase: BAPAT_5218.

Compounds on the reference map, across all species
Pyruvate; Acetyl-CoA; D-Glucose; Acetate; Oxaloacetate; Thiamin diphosphate; Phosphoenolpyruvate; Acetaldehyde; D-Fructose 6-phosphate; D-Glucose 1-phosphate; Glycerone phosphate; D-Glyceraldehyde 3-phosphate; (S)-Lactate; 3-Phospho-D-glycerate; beta-D-Glucose; 3-Phospho-D-glyceroyl phosphate; alpha-D-Glucose; D-Fructose 1,6-bisphosphate; Ethanol; 2-Phospho-D-glycerate; alpha-D-Glucose 6-phosphate; 2,3-Bisphospho-D-glycerate; beta-D-Glucose 6-phosphate; Salicin; 2-(alpha-Hydroxyethyl)thiamine diphosphate; Arbutin; Arbutin 6-phosphate; Salicin 6-phosphate; Enzyme N6-(lipoyl)lysine; Enzyme N6-(dihydrolipoyl)lysine; [Dihydrolipoyllysine-residue acetyltransferase] S-acetyldihydrolipoyllysine

Modules complete in this genome
  Glycolysis, core module involving three-carbon compounds (M00002)
  Gluconeogenesis, oxaloacetate => fructose-6P (M00003)
  Glycolysis (Embden-Meyerhof pathway), glucose => pyruvate (M00001)
  Pyruvate oxidation, pyruvate => acetyl-CoA (M00307)

Related pathways
  Citrate cycle (TCA cycle); Pentose phosphate pathway; Starch and sucrose metabolism; Pyruvate metabolism; Propanoate metabolism; Carbon fixation by Calvin cycle
